# Cardiolipin Biosynthesis CL(i-15:0/17:0/i-18:0/i-24:0) (PW323489)

Organism: Mus musculus
Category: Metabolic
Propagated by homology from PW239505

## Description
Cardiolipin (CL) is an important component of the inner mitochondrial membrane where it constitutes about 20% of the total lipid composition. It is essential for the optimal function of numerous enzymes that are involved in mitochondrial energy metabolism (Wikipedia). Cardiolipin biosynthesis occurs mainly in the mitochondria, but there also exists an alternative synthesis route for CDP-diacylglycerol that takes place in the endoplasmic reticulum. This second route may supplement this pathway. All membrane-localized enzymes are coloured dark green in the image. First, dihydroxyacetone phosphate (or glycerone phosphate) from glycolysis is used by the cytosolic enzyme glycerol-3-phosphate dehydrogenase [NAD(+)] to synthesize sn-glycerol 3-phosphate. Second, the mitochondrial outer membrane enzyme glycerol-3-phosphate acyltransferase esterifies an acyl-group to the sn-1 position of sn-glycerol 3-phosphate to form 1-acyl-sn-glycerol 3-phosphate (lysophosphatidic acid or LPA). Third, the enzyme 1-acyl-sn-glycerol-3-phosphate acyltransferase converts LPA into phosphatidic acid (PA or 1,2-diacyl-sn-glycerol 3-phosphate) by esterifying an acyl-group to the sn-2 position of the glycerol backbone. PA is then transferred to the inner mitochondrial membrane to continue cardiolipin synthesis. Fourth, magnesium-dependent phosphatidate cytidylyltransferase catalyzes the conversion of PA into CDP-diacylglycerol. Fifth, CDP-diacylglycerol--glycerol-3-phosphate 3-phosphatidyltransferase synthesizes phosphatidylglycerophosphate (PGP). Sixth, phosphatidylglycerophosphatase and protein-tyrosine phosphatase dephosphorylates PGP to form phosphatidylglycerol (PG). Last, cardiolipin synthase catalyzes the synthesis of cardiolipin by transferring a phosphatidyl group from a second CDP-diacylglycerol to PG. It requires a divalent metal cation cofactor.

## Proteins
Glycerol-3-phosphate dehydrogenase [NAD(+)], cytoplasmic (Gpd1, P13707); Glycerol-3-phosphate dehydrogenase [NAD(+)], cytoplasmic (Gpd1, Q5DTS5); 1-Acyl-sn-glycerol-3-phosphate acyltransferase epsilon (Agpat5, Q9D1E8); 1-acyl-sn-glycerol-3-phosphate acyltransferase epsilon (Agpat5, Q8CGN6); Phosphatidate cytidylyltransferase 2 (Cds2, Q99L43); Phosphatidate cytidylyltransferase 2 (Cds2, Q6NSU1); CDP-diacylglycerol--glycerol-3-phosphate 3-phosphatidyltransferase, mitochondrial (Pgs1, Q8BHF7); CDP-diacylglycerol--glycerol-3-phosphate 3-phosphatidyltransferase, mitochondrial (Pgs1, Q8R4R7); Phosphatidylglycerophosphatase and protein-tyrosine phosphatase 1 (Ptpmt1, Q66GT5); Phosphatidylglycerophosphatase and protein-tyrosine phosphatase 1 (Ptpmt1, Q9D622); Glycerol-3-phosphate acyltransferase; Cardiolipin synthase

## Genes in the diagram
Gpam, Crls1

## Metabolites
CDP-DG(i-18:0/i-24:0); Coenzyme A; Cytidine monophosphate; Cytidine triphosphate; Dihydroxyacetone phosphate; Glycerol 3-phosphate; Heptadecanoyl-CoA; Hydrogen Ion; Isopentadecanoyl-CoA; LysoPA(i-15:0/0:0); NAD; NADH; PG(16:0/16:0); Phosphate; Pyrophosphate; Water

## Reactions among these elements
1. Dihydroxyacetone phosphate + NADH => Glycerol 3-phosphate + NAD; catalysed by Glycerol-3-phosphate dehydrogenase [NAD(+)], cytoplasmic (Gpd1)
2. Isopentadecanoyl-CoA + Glycerol 3-phosphate => Coenzyme A + LysoPA(i-15:0/0:0); catalysed by Glycerol-3-phosphate acyltransferase